A KEGG organism pathway
Organism: Brevundimonas sp. GW460-12-10-14-LB2 (Prokaryotes > Bacteria > Alphaproteobacteria > Brevundimonas)
The steps and any description are KEGG's general ones. This genome's genes are matched to them by orthology.

## Reaction sequence 1
1) UDP-glucose => UDP-glucuronate. UDP-glucose + H2O + 2 NAD+ <=> UDP-glucuronate + 2 NADH + 2 H+ (R00286, EC 1.1.1.22). Catalysed by UDPglucose 6-dehydrogenase: A4249_02200.
2) UDP-glucuronate <=> UDP-D-galacturonate (R01385, EC 5.1.3.6). Catalysed by UDP-glucuronate 4-epimerase: A4249_02195.

## Further reactions
* L-Galactose => L-Galactono-1,4-lactone. L-Galactose + NAD+ <=> L-Galactono-1,4-lactone + NADH + H+ (R07675, EC 1.1.1.122). Catalysed by D-threo-aldose 1-dehydrogenase: A4249_12105.

This pathway is Ascorbate and aldarate metabolism - Brevundimonas sp. GW460-12-10-14-LB2.
KEGG pathway brg00053
Class: Metabolism > Carbohydrate metabolism

## Modules complete in this genome
* UDP-GlcA/GalA biosynthesis, UDP-Glc => UDP-GlcA => UDP-GalA (M00999)
